One subsystem of SRR9222002.asm1 (Gibbons-Lab/2021_microbiome_course_data), a genome-scale metabolic model of an organism or community that the file does not name: 29 reactions and 47 genes.
The model file names no subsystems; reactions are grouped by the subsystem or pathway that their identifiers have in BiGG, VMH, KEGG or MetaCyc, so a group may be only a fragment of its pathway.

- Ethanol + NADP+ ⇌ Acetaldehyde + H+ + NADPH in the cytosol. Alcohol dehydrogenase (ethanol, NADP) (EC 1.1.1.1, 1.1.1.184, 1.1.1.2, 1.1.1.21, 1.1.1.71), encoded by k141_20_8 or k141_97_121. KEGG R00746; MetaNetX MNXR95726.
- D-Glycerate 2-phosphate ⇌ H2O + Phosphoenolpyruvate in the cytosol. Enolase (EC 4.2.1.11), encoded by k141_70_299 or k141_98_84. Rhea 10164, 10165; KEGG R00658; MetaNetX MNXR97932.
- ADP + H+ + Phosphoenolpyruvate → ATP + Pyruvate in the cytosol. Pyruvate kinase (EC 2.7.1.40), encoded by k141_60_24 or k141_68_87. Rhea 18157, 18158; KEGG R00200; MetaNetX MNXR103371.
- L-Lactate + NAD+ ⇌ H+ + NADH + Pyruvate in the cytosol. L-lactate dehydrogenase (EC 1.1.1.27), encoded by k141_42_161. Rhea 23444, 23445; KEGG R00703; MetaNetX MNXR101040.
- CoA + NAD+ + Pyruvate → Acetyl-CoA + CO2 + NADH in the cytosol. Pyruvate dehydrogenase (EC 1.2.1.51, 1.2.4.1, 1.8.1.4, 2.3.1.12), encoded by k141_24_2 or k141_24_41 or (k141_24_2 and k141_24_41) or (k141_24_2 and k141_86_59) or (k141_24_3 and k141_86_59) or (k141_20_1 and k141_24_2 and k141_24_3) or (k141_24_2 and k141_24_3 and k141_24_41) or (k141_24_2 and k141_24_3 and k141_86_59). Rhea 28042, 28043; KEGG R00209; MetaNetX MNXR102425.
- CoA + 2 Oxidized ferredoxin + Pyruvate → Acetyl-CoA + CO2 + 2 Reduced ferredoxin + H+ in the cytosol. Pyruvate-ferredoxin oxidoreductase (EC 1.2.7.1, 1.2.7.11), encoded by k141_19_79 or (k141_19_79 and k141_64_5 and k141_64_7 and k141_64_8). KEGG R01196; MetaNetX MNXR103066.
- D-Glucose 1-phosphate + H2O → D-Glucose + Phosphate in the cytosol. Glucose-1-phosphatase (EC 3.1.3.10), encoded by k141_18_21. Rhea 19933, 19934; KEGG R00304; MetaNetX MNXR99844.
- D-Glucose (glc__bD_c) ⇌ D-Glucose (glc__D_c) in the cytosol. Aldose 1-epimerase (glucose), encoded by k141_41_45. MetaNetX MNXR138465.
- Alpha D-glucose ⇌ D-Glucose in the cytosol. GalMr_2, encoded by k141_20_79.
- ATP + D-Glucose → ADP + D-Glucose 6-phosphate + H+ in the cytosol. Hexokinase (D-glucose:ATP) (EC 2.7.1.1, 2.7.1.2), encoded by k141_6_21 or k141_70_31 or k141_75_20 or k141_93_43. Rhea 17825, 17826; KEGG R00299; MetaNetX MNXR100612.
- D-Glucose 6-phosphate ⇌ D-Fructose 6-phosphate in the cytosol. Glucose-6-phosphate isomerase (EC 5.3.1.9), encoded by k141_100_96. MetaNetX MNXR102535.
- D-Fructose 6-phosphate ⇌ Dihydroxyacetone + Glyceraldehyde 3-phosphate in the cytosol. Fructose 6-phosphate aldolase (EC 4.1.2), encoded by k141_86_114. Rhea 28002, 28003; MetaNetX MNXR99075.
- D-Fructose 1,6-bisphosphate ⇌ Dihydroxyacetone phosphate + Glyceraldehyde 3-phosphate in the cytosol. Fructose-bisphosphate aldolase (EC 4.1.2.13), encoded by k141_31_65 or k141_6_102. Rhea 14729, 14730; KEGG R01068; MetaNetX MNXR99459.
- Dihydroxyacetone phosphate ⇌ Glyceraldehyde 3-phosphate in the cytosol. Triose-phosphate isomerase (EC 5.3.1.1), encoded by k141_24_15 or k141_54_74. Rhea 18585, 18586; KEGG R01015; MetaNetX MNXR104918.
- Glyceraldehyde 3-phosphate + NAD+ + Phosphate ⇌ 3-Phospho-D-glyceroyl phosphate + H+ + NADH in the cytosol. Glyceraldehyde-3-phosphate dehydrogenase (EC 1.2.1.12, 1.2.1.59), encoded by k141_43_45. Rhea 10300, 10301; KEGG R01061; MetaNetX MNXR100040.
- 3-Phospho-D-glycerate + ATP ⇌ 3-Phospho-D-glyceroyl phosphate + ADP in the cytosol. Phosphoglycerate kinase (EC 2.7.2.3), encoded by k141_24_15. Rhea 14801, 14802; KEGG R01512; MetaNetX MNXR102538.
- Beta D glucose 6 phosphate ⇌ D-Fructose 6-phosphate in the cytosol. Glucose 6 phosphate isomerase (EC 5.3.1.9), encoded by k141_100_96. KEGG R03321; MetaNetX MNXR99910.
- ATP + D-Fructose 6-phosphate → ADP + D-Fructose 1,6-bisphosphate + H+ in the cytosol. Phosphofructokinase (EC 2.7.1.11), encoded by k141_23_62 or k141_31_27 or k141_60_21 or (k141_23_62 and k141_60_21). Rhea 16109, 16110; MetaNetX MNXR102507.
- D-Fructose 1,6-bisphosphate + H2O → D-Fructose 6-phosphate + Phosphate in the cytosol. Fructose-bisphosphatase (EC 3.1.3.11), encoded by k141_18_21 or k141_20_93 or k141_23_123 or k141_54_37. Rhea 11064, 11065; MetaNetX MNXR99465.
- Alpha-D-glucose 6 phosphate ⇌ D-Fructose 6-phosphate in the cytosol. Glucose-6-phosphateisomerase,glycosome, encoded by k141_100_96.
- D-Glucose 1-phosphate + H2O → D-Glucose + Phosphate in the periplasm. Glucose-1-phosphatase (EC 3.1.3.10), encoded by k141_68_13. Rhea 19933, 19934; KEGG R00304; MetaNetX MNXR99844.
- Dihydrolipolprotein H2S2X + NAD+ → H+ + Lipoylprotein S2X + NADH in the cytosol. Glycine-cleavage complex (EC 1.8.1.4), encoded by k141_24_41 or k141_86_59 or (k141_20_1 and k141_86_59) or (k141_42_81 and k141_68_4 and k141_86_59). KEGG R03815; MetaNetX MNXR100069.
- ATP + D-Glucose 1-phosphate + H+ → ADPglucose + Diphosphate in the cytosol. Glucose-1-phosphate adenylyltransferase (EC 2.7.7.27), encoded by k141_99_3. Rhea 12120, 12121; KEGG R00948; MetaNetX MNXR100243.
- ATP + Alpha D-glucose → ADP + Alpha-D-glucose 6 phosphate + H+ in the cytosol. Glucokinase/hexokinase (glc-A), encoded by k141_6_21 or k141_93_43.
- D-Glucose 1-phosphate ⇌ Alpha-D-glucose 6 phosphate in the cytosol. Phosphoglucomutase (EC 5.4.2.2, 5.4.2.5), encoded by k141_8_28. Rhea 23536, 23537; KEGG R00959; MetaNetX MNXR102528.
- GTP + Oxaloacetate → CO2 + GDP + Phosphoenolpyruvate in the cytosol. Phosphoenolpyruvate carboxykinase (GTP) (EC 4.1.1.32), encoded by k141_60_47. Rhea 10388, 10389; KEGG R00431; MetaNetX MNXR102487.
- D-Glycerate 2-phosphate ⇌ 3-Phospho-D-glycerate in the cytosol. Phosphoglycerate mutase (EC 5.4.2.1, 5.4.2.11, 5.4.2.12), encoded by k141_24_90 or k141_43_20 or k141_54_25. Rhea 15901, 15902; KEGG R01518; MetaNetX MNXR102547.
- Glycogen C6H10O5 → Branching glycogen in the cytosol. 1,4-alpha-glucan branching enzyme (glycogen -> bglycogen) (EC 2.4.1.18), encoded by k141_21_79. MetaNetX MNXR100155.
- Branching glycogen → Glycogen C6H10O5 in the cytosol. Glycogen debranching enzyme (bglycogen -> glycogen) (EC 2.4.1.18), encoded by k141_24_16. MetaNetX MNXR100155.

Genes: k141_20_8, k141_97_121, k141_70_299, k141_98_84, k141_86_114, k141_31_65, k141_6_102, k141_18_21, k141_20_93, k141_23_123, k141_54_37, k141_68_13, k141_100_96, k141_41_45, k141_43_45, k141_24_41, k141_86_59, k141_20_1, k141_42_81, k141_68_4, k141_21_79, k141_24_16, k141_99_3, k141_6_21, k141_93_43, k141_20_79, k141_70_31, k141_75_20, k141_42_161, k141_24_2, k141_24_3, k141_60_47, k141_23_62, k141_31_27, k141_60_21, k141_8_28, k141_24_15, k141_24_90, k141_43_20, k141_54_25, k141_19_79, k141_64_5, k141_64_7, k141_64_8, k141_60_24, k141_68_87, k141_54_74

Subsystem: Glycolysis / Gluconeogenesis